Lysine biosynthesis in Acidithiobacillus ferrivorans SS3
Subsystem of KBase model GCF_000214095.2, a genome-scale metabolic model of Acidithiobacillus ferrivorans SS3. It holds 9 reactions and 6 genes.
The model file names no subsystems; reactions are grouped by the subsystem or pathway that their identifiers have in BiGG, VMH, KEGG or MetaCyc, so a group may be only a fragment of its pathway.

1. rxn03012 (rxn03012_c0), EC 3.5.99.-
   L-2-Amino-6-oxopimelate => H2O + H+ + tetrahydrodipicolinate  (cytosol)
   KEGG R04336

2. Succinyl-CoA:2,3,4,5-tetrahydropyridine-2,6-dicarboxylate N-succinyltransferase (rxn03031_c0), EC 2.3.1.117
   CoA + N-Succinyl-L-2-amino-6-oxopimelate => H2O + Succinyl-CoA + tetrahydrodipicolinate  (cytosol)
   Genes: ACIFE_RS09615
   KEGG R04365

3. acetyl-CoA:2-oxoglutarate C-acetyltransferase (thioester-hydrolysing, carboxymethyl forming) (rxn00202_c0), EC 2.3.3.14, 4.1.3.21
   H2O + Acetyl-CoA + 2-Oxoglutarate => CoA + H+ + Homocitrate  (cytosol)
   Genes: ACIFE_RS07825
   KEGG R00271

4. N-Succinyl-LL-2,6-diaminoheptanedioate amidohydrolase (rxn01973_c0), EC 3.5.1.18
   H2O + N-Succinyl-L-2,6-diaminopimelate <=> Succinate + LL-2,6-Diaminopimelate  (cytosol)
   Genes: ACIFE_RS09620
   KEGG R02734

5. LL-2,6-Diaminoheptanedioate 2-epimerase (rxn01974_c0), EC 5.1.1.7
   LL-2,6-Diaminopimelate <=> meso-2,6-Diaminopimelate  (cytosol)
   Genes: ACIFE_RS02685
   KEGG R02735

6. UDP-N-acetylmuramoyl-L-alanyl-D-glutamate:(L)-meso-2,6-diaminoheptanedioate gamma-ligase (ADP-forming) (rxn02011_c0), EC 6.3.2.13
   ATP + meso-2,6-Diaminopimelate + UDP-N-acetylmuramoyl-L-alanyl-D-glutamate => ADP + Phosphate + H+ + UDP-N-acetylmuramoyl-L-alanyl-D-gamma-glutamyl-meso-2-6-diaminopimelate  (cytosol)
   Genes: ACIFE_RS13500
   KEGG R02788

7. UDP-N-acetylmuramoyl-L-alanyl-D-glutamyl-meso-2,6-diaminoheptanedioate:D-alanyl-D-alanine ligase(ADP-forming) (rxn03164_c0), EC 6.3.2.10, 6.3.2.15
   ATP + Ala-Ala + UDP-N-acetylmuramoyl-L-alanyl-D-gamma-glutamyl-meso-2-6-diaminopimelate => ADP + Phosphate + H+ + UDP-N-acetylmuramoyl-L-alanyl-D-glutamyl-6-carboxy-L-lysyl-D-alanyl- D-alanine  (cytosol)
   KEGG R04617

8. meso-2,6-diaminoheptanedioate carboxy-lyase (L-lysine-forming) (rxn00313_c0), EC 4.1.1.20
   H+ + meso-2,6-Diaminopimelate => CO2 + L-Lysine  (cytosol)
   Genes: ACIFE_RS01080
   KEGG R00451

9. 2,3,4,5-Tetrahydrodipicolinate:NADP+ oxidoreductase (rxn02929_c0), EC 1.3.1.26
   NADPH + H+ + Dihydrodipicolinate => NADP + tetrahydrodipicolinate  (cytosol)
   KEGG R04199